FATTY ACID ELONGATION in an organism or community that the file does not name
Subsystem of iCHO_K1_used (KontoravdiLab/Bilevel-strain-design), a genome-scale metabolic model of an organism or community that the file does not name. It holds 7 reactions and 1 gene.

1. fatty acid biosynthesis (n-C8:0ACP), lumped reaction (FAS80ACP_L)
   9 H+ + 6 NADPH(-4) + 3 Malonyl-CoA + Acetyl-ACP -> 6 NADP(-3) + 3 H2O + Octanoyl-ACP + 3 CoA + 3 CO2  (cytosol)
   Genes: 100689207

2. fatty acid biosynthesis (n-C10:0ACP) (FAS100ACP)
   3 H+ + 2 NADPH(-4) + Octanoyl-ACP + Malonyl-CoA -> 2 NADP(-3) + H2O + CoA + Decanoyl-ACP + CO2  (cytosol)
   Genes: 100689207

3. fatty-acid biosynthesis (n-C12:0ACP) (FAS120ACP)
   3 H+ + 2 NADPH(-4) + Malonyl-CoA + Decanoyl-ACP -> 2 NADP(-3) + H2O + CoA + CO2 + Dodecanoyl-ACP (n-C12:0ACP)  (cytosol)
   Genes: 100689207

4. fatty-acid biosynthesis (n-C14:0ACP) (FAS140ACP)
   3 H+ + 2 NADPH(-4) + Malonyl-CoA + Dodecanoyl-ACP (n-C12:0ACP) -> 2 NADP(-3) + H2O + CoA + CO2 + Myristoyl-ACP (n-C14:0ACP)  (cytosol)
   Genes: 100689207

5. fatty-acid biosynthesis (n-C16:0ACP) (FAS160ACP)
   3 H+ + 2 NADPH(-4) + Malonyl-CoA + Myristoyl-ACP (n-C14:0ACP) -> 2 NADP(-3) + H2O + CoA + CO2 + Palmitoyl-ACP (n-C16:0ACP)  (cytosol)
   Genes: 100689207

6. fatty-acid biosynthesis (n-C18:0ACP) (FAS180ACP)
   3 H+ + 2 NADPH(-4) + Malonyl-CoA + Palmitoyl-ACP (n-C16:0ACP) -> 2 NADP(-3) + H2O + CoA + CO2 + Octadecanoyl-ACP (n-C18:0ACP)  (cytosol)
   Genes: 100689207

7. b-ketoacyl synthetase (palmitate, n-C16:0) (KAS8), EC 2.3.1.41, 2.3.1.85
   20 H+ + 14 NADPH(-4) + 7 Malonyl-CoA + Acetyl-CoA -> 14 NADP(-3) + 6 H2O + Hexadecanoate (n-C16:0) + 8 CoA + 7 CO2  (cytosol)
   Genes: 100689207